Path2Models BMID000000141123: Benzoate degradation
Organism: Geobacillus sp. (strain C56-T3)
21 reactions and 55 genes.
The model assigns no subsystems; reactions are grouped by the KEGG pathway of their KEGG reaction, so a group may be only a fragment of its pathway. Arrows are two-way because the pipeline did not curate directions.

1. (S)-3-Hydroxybutanoyl-CoA hydro-lyase (MNXR1863_i), EC 4.2.1.-, 4.2.1.116, 4.2.1.17, 4.2.1.55
   H2O + crotonoyl-CoA(4-) <-> (S)-3-hydroxybutanoyl-CoA(4-)  (intracellular)
   Genes: GC56T3_0805 or GC56T3_1489 or GC56T3_2073 or MetaCyc_GI2V_782_MONOMER or MetaCyc_GI2V_874_MONOMER or MetaCyc_GI2V_1566_MONOMER or MetaCyc_GI2V_1567_MONOMER or MetaCyc_GI2V_1595_MONOMER or MetaCyc_GI2V_1690_MONOMER or MetaCyc_GI2V_1919_MONOMER or MetaCyc_GI2V_1995_MONOMER or MetaCyc_GI2V_2163_MONOMER or MetaCyc_GI2V_2558_MONOMER
   KEGG R03026

2. (S)-3-Hydroxybutanoyl-CoA:NADP+ oxidoreductase (MNXR5688_i), EC 1.1.1.157, 1.1.1.35
   H(+) + acetoacetyl-CoA(4-) + NADPH <-> (S)-3-hydroxybutanoyl-CoA(4-) + NADP(+)  (intracellular)
   Genes: GC56T3_1492 or GC56T3_2074 or GC56T3_2232 or GC56T3_3380 or GC56T3_0495
   KEGG R01976

3. Acetyl-CoA:acetyl-CoA C-acetyltransferase (MNXR341_i), EC 2.3.1.16, 2.3.1.9
   CoA + acetoacetyl-CoA(4-) <-> 2 acetyl-CoA(4-)  (intracellular)
   Genes: GC56T3_1853 or GC56T3_2069 or GC56T3_3381
   KEGG R00238

4. Succinyl-CoA:acetyl-CoA C-acyltransferase (MNXR209_i), EC 2.3.1.-, 2.3.1.16, 2.3.1.174
   CoA + 3-oxoadipyl-CoA(5-) <-> acetyl-CoA(4-) + succinyl-CoA(5-)  (intracellular)
   Genes: GC56T3_0496
   KEGG R00829

5. acetaldehyde:NAD+ oxidoreductase (CoA-acetylating) (MNXR353_i), EC 1.2.1.10
   H(+) + NADH(2-) + acetyl-CoA(4-) <-> CoA + acetaldehyde + NAD(+)  (intracellular)
   Genes: GC56T3_2056 or MetaCyc_GI2V_210_MONOMER or MetaCyc_GI2V_477_MONOMER or MetaCyc_GI2V_789_MONOMER or MetaCyc_GI2V_1568_MONOMER or MetaCyc_GI2V_1587_MONOMER or MetaCyc_GI2V_1625_MONOMER or MetaCyc_GI2V_1682_MONOMER or MetaCyc_GI2V_1688_MONOMER or MetaCyc_GI2V_2136_MONOMER or MetaCyc_GI2V_2221_MONOMER or MetaCyc_GI2V_2905_MONOMER or MetaCyc_GI2V_3329_MONOMER or MetaCyc_GI2V_2146_MONOMER
   KEGG R00228

6. 4-hydroxy-2-oxopentanoate pyruvate-lyase (acetaldehyde-forming) (MNXR2997_i), EC 4.1.3.39
   pyruvate + acetaldehyde <-> 4-hydroxy-2-oxopentanoate  (intracellular)
   Genes: GC56T3_2055 or MetaCyc_GI2V_2145_MONOMER
   KEGG R00750

7. R02601 (MNXR3976_i), EC 4.2.1.-, 4.2.1.80
   H2O + 2-Hydroxy-2,4-pentadienoate <-> 4-hydroxy-2-oxopentanoate  (intracellular)
   Genes: GC56T3_2057 or MetaCyc_GI2V_2147_MONOMER
   KEGG R02601

8. 2-Hydroxymuconate semialdehyde:NAD+ 6-oxidoreductase (MNXR55632_i), EC 1.2.1.-, 1.2.1.32, 1.2.1.85
   2-Hydroxymuconate semialdehyde + H2O + NAD(+) <-> H(+) + NADH(2-) + (3E)-2-oxohex-3-enedioate  (intracellular)
   Genes: GC56T3_2058
   KEGG R02762

9. R03966 (MNXR59574_i), EC 5.3.2.-, 5.3.2.6
   (3E)-2-oxohex-3-enedioate <-> (3E)-2-oxohex-3-enedioate  (intracellular)
   Genes: GC56T3_2053 or GC56T3_3393
   KEGG R03966

10. 4-Oxalocrotonate carboxy-lyase (MNXR59375_i), EC 4.1.1.77
   H(+) + (3E)-2-oxohex-3-enedioate <-> CO(2) + 2-Hydroxy-2,4-pentadienoate  (intracellular)
   Genes: GC56T3_2054 or MetaCyc_GI2V_2144_MONOMER
   KEGG R02602

11. 4-Carboxymuconolactone carboxy-lyase (MNXR228_i), EC 4.1.1.44
   H(+) + 2-(carboxylatomethyl)-5-oxo-2,5-dihydro-2-furoate(2-) <-> CO(2) + 5-oxo-4,5-dihydro-2-furylacetate  (intracellular)
   Genes: MetaCyc_GI2V_1220_MONOMER
   KEGG R03470

12. 4-carboxymethylbut-3-en-4-olide enol-lactonohydrolase (MNXR4008_i), EC 3.1.1.24
   H2O + 5-oxo-4,5-dihydro-2-furylacetate <-> H(+) + 3-oxoadipate  (intracellular)
   Genes: MetaCyc_GI2V_682_MONOMER
   KEGG R02991

13. 2,3-dihydroxybenzenesulfonate 2,3-dioxygenase (MNXR60518_i), EC 1.13.11.2
   H2O + 2,3-dihydroxybenzenesulfonate + dioxygen <-> 2 H(+) + (3E)-2-oxohex-3-enedioate + HSO(3)(-)  (intracellular)
   Genes: GC56T3_2844 or MetaCyc_GI2V_2936_MONOMER
   KEGG R07795

14. R04399 (MNXR15665_i), EC 4.2.1.-, 4.2.1.83
   (1E)-4-oxobut-1-ene-1,2,4-tricarboxylate + H2O <-> 2-hydroxy-4-oxobutane-1,2,4-tricarboxylate  (intracellular)
   Genes: GC56T3_2841
   KEGG R04399, R04478

15. 4-carboxy-4-hydroxy-2-oxoadipate oxaloacetate-lyase (pyruvate-forming) (MNXR3939_i), EC 4.1.3.17, 4.1.3.-
   pyruvate + oxaloacetate <-> 2-hydroxy-4-oxobutane-1,2,4-tricarboxylate  (intracellular)
   Genes: GC56T3_2840
   KEGG R00350

16. 4-hydroxy-4-methyl-2-oxoglutarate pyruvate-lyase (pyruvate-forming) (MNXR7097_i), EC 4.1.3.17
   2 pyruvate <-> 4-hydroxy-4-methyl-2-oxoglutarate(2-)  (intracellular)
   Genes: GC56T3_2840
   KEGG R00008

17. benzoate:CoA ligase (AMP-forming) (MNXR9744_i), EC 6.2.1.25
   diphosphate(3-) + AMP + benzoyl-CoA <-> CoA + benzoate + ATP  (intracellular)
   Genes: GC56T3_1519 or MetaCyc_GI2V_1596_MONOMER
   KEGG R01422

18. R05620 (MNXR59901_i), EC 6.2.1.-
   diphosphate(3-) + AMP + cyclohexane-1-carboxyl-CoA <-> CoA + ATP + cyclohexanecarboxylate  (intracellular)
   Genes: GC56T3_2066
   KEGG R05620

19. Catechol:oxygen 2,3-oxidoreductase (decyclizing) (MNXR55134_i), EC 1.13.11.2
   H(+) + 2-Hydroxymuconate semialdehyde <-> H(+) + catechol + dioxygen  (intracellular)
   Genes: GC56T3_2844 or MetaCyc_GI2V_2936_MONOMER
   KEGG R00816

20. Protocatechuate:oxygen 3,4-oxidoreductase (decyclizing) (MNXR4119_i), EC 1.13.11.3
   2 H(+) + 3-carboxy-cis,cis-muconate(3-) <-> 3,4-dihydroxybenzoate + dioxygen  (intracellular)
   KEGG R01631

21. 2-Carboxy-2,5-dihydro-5-oxofuran-2-acetate lyase (decyclizing) (MNXR3655_i), EC 5.5.1.2
   H(+) + 3-carboxy-cis,cis-muconate(3-) <-> 2-(carboxylatomethyl)-5-oxo-2,5-dihydro-2-furoate(2-)  (intracellular)
   Genes: MetaCyc_GI2V_360_MONOMER
   KEGG R03307